NT5002 (franciscozorrilla/melanie_screen_GEMs): Nucleotides and nucleic acids
Organism: an organism or community that the file does not name
4 reactions and 1 gene.
The model file names no subsystems; reactions are grouped by the subsystem or pathway that their identifiers have in BiGG, VMH, KEGG or MetaCyc, so a group may be only a fragment of its pathway.

1. 3  nucleotidase  3  AMP (3NUCLE1), EC 3.1.3.6
   H2O + 3'-AMP -> Adenosine + Phosphate  (cytosol)
   Genes: NZ_CP072255_1_791

2. 3  nucleotidase  3  UMP (3NUCLE2), EC 3.1.3.6
   H2O + 3'-UMP -> Phosphate + Uridine  (cytosol)
   Genes: NZ_CP072255_1_791

3. 3  nucleotidase  3  cMP (3NUCLE3), EC 3.1.3.6
   H2O + 3'-cmp -> Cytidine + Phosphate  (cytosol)
   Genes: NZ_CP072255_1_791

4. 3  nucleotidase  guanosine 3  phosphate (3NUCLE4), EC 3.1.3.6
   H2O + 3'-GMP -> Guanosine + Phosphate  (cytosol)
   Genes: NZ_CP072255_1_791